A KEGG organism pathway
Organism: Escherichia coli O18:K1 PMV-1 (ExPEC) (Prokaryotes > Bacteria > Enterobacteria > Escherichia)
Projected from a reference pathway through KEGG orthologs, so not all of it need apply to this organism.

[Reaction sequence 1]
(1) Acetyl-CoA <=> Acetyl phosphate. Acetyl-CoA + Orthophosphate <=> CoA + Acetyl phosphate (R00230, EC 2.3.1.8). Catalysed by phosphate acetyltransferase: pta (ECOPMV1_02456).
(2) Acetyl phosphate <=> Acetate. ATP + Acetate <=> ADP + Acetyl phosphate (R00315, EC 2.7.2.1). Catalysed by acetate kinase: ackA (ECOPMV1_02455).

[Reaction sequence 2 (genes listed for only part of it)]
(1) Acetyl-CoA => Pyruvate. 2 Reduced ferredoxin + Acetyl-CoA + CO2 + 2 H+ <=> 2 Oxidized ferredoxin + Pyruvate + CoA (R01196, EC 1.2.7.1). Catalysed by pyruvate-ferredoxin/flavodoxin oxidoreductase: porA (ECOPMV1_01547). Alternatively: Pyruvate + CoA + Oxidized flavodoxin <=> Acetyl-CoA + CO2 + Reduced flavodoxin (R10866, EC 1.2.8.1). Catalysed by pyruvate-ferredoxin/flavodoxin oxidoreductase: porA.
(2) Pyruvate => Phosphoenolpyruvate. ATP + Pyruvate + H2O <=> AMP + Phosphoenolpyruvate + Orthophosphate (R00199, EC 2.7.9.2). Catalysed by pyruvate, water dikinase: ppsA (ECOPMV1_01801).
(3) Phosphoenolpyruvate => Oxaloacetate. Orthophosphate + Oxaloacetate <=> H2O + Phosphoenolpyruvate + CO2 (R00345, EC 4.1.1.31). Catalysed by phosphoenolpyruvate carboxylase: ppc (ECOPMV1_04359).
(4) Oxaloacetate => (S)-Malate. (S)-Malate + NAD+ <=> Oxaloacetate + NADH + H+ (R00342, EC 1.1.1.37). Catalysed by malate dehydrogenase: mdh (ECOPMV1_03540).
(5) (S)-Malate <=> Fumarate. (S)-Malate <=> Fumarate + H2O (R01082, EC 4.2.1.2). Catalysed by fumarate hydratase D: ECOPMV1_01771; fumarate hydratase, class I: fumA (ECOPMV1_01707), fumB (ECOPMV1_04581); fumarate hydratase, class II: fumC (ECOPMV1_01706); fumarate hydratase E: yggD (ECOPMV1_03203).
(6) Fumarate <=> Succinate. Quinone + Succinate <=> Hydroquinone + Fumarate (R02164, EC 1.3.5.1). Catalysed by succinate dehydrogenase flavoprotein subunit: sdhA (ECOPMV1_00727); succinate dehydrogenase iron-sulfur subunit: sdhB (ECOPMV1_00728); succinate dehydrogenase cytochrome b subunit: sdhC (ECOPMV1_00725); succinate dehydrogenase membrane anchor subunit: sdhD (ECOPMV1_00726); succinate dehydrogenase flavoprotein subunit: frdA (ECOPMV1_04617); succinate dehydrogenase iron-sulfur subunit: frdB (ECOPMV1_04616); succinate dehydrogenase subunit C: frdC (ECOPMV1_04615); succinate dehydrogenase subunit D: frdD (ECOPMV1_04614).
(7) Succinate => Succinyl-CoA. ATP + Succinate + CoA <=> ADP + Orthophosphate + Succinyl-CoA (R00405, EC 6.2.1.5). Catalysed by succinyl-CoA synthetase alpha subunit: sucD_1 (ECOPMV1_00732), sucD_2 (ECOPMV1_04501); succinyl-CoA synthetase beta subunit: sucC_1 (ECOPMV1_00731), sucC_2 (ECOPMV1_04500).
(8) Succinyl-CoA => 2-Oxoglutarate. Reaction R01197. No gene is listed for this step.
(9) 2-Oxoglutarate => Isocitrate. Isocitrate + NADP+ <=> 2-Oxoglutarate + CO2 + NADPH + H+ (R00267, EC 1.1.1.42). Catalysed by isocitrate dehydrogenase: icd_1 (ECOPMV1_01215).
(10) Isocitrate => cis-Aconitate. Isocitrate <=> cis-Aconitate + H2O (R01900, EC 4.2.1.3). Catalysed by aconitate hydratase 2 / 2-methylisocitrate dehydratase: acnB (ECOPMV1_00124); aconitate hydratase A / 2-methylisocitrate dehydratase: acnA (ECOPMV1_01474).
(11) cis-Aconitate => Citrate. Citrate <=> cis-Aconitate + H2O (R01325, EC 4.2.1.3). Catalysed by aconitate hydratase 2 / 2-methylisocitrate dehydratase: acnB; aconitate hydratase A / 2-methylisocitrate dehydratase: acnA.
(12) Citrate => (3S)-Citryl-CoA. Reaction R01322. No gene is listed for this step.
(13) (3S)-Citryl-CoA => Oxaloacetate + Acetyl-CoA. Reaction R00354. No gene is listed for this step.

[Further reactions]
- Acetyl-CoA => Malonyl-CoA. ATP + Acetyl-CoA + HCO3- <=> ADP + Orthophosphate + Malonyl-CoA (R00742, EC 6.4.1.2). Catalysed by acetyl-CoA carboxylase, biotin carboxylase subunit: accC (ECOPMV1_03558); acetyl-CoA carboxylase carboxyl transferase subunit alpha: accA (ECOPMV1_00191); acetyl-CoA carboxylase carboxyl transferase subunit beta: accD (ECOPMV1_02475); acetyl-CoA carboxylase biotin carboxyl carrier protein: accB (ECOPMV1_03557).
- (R)-Methylmalonyl-CoA <=> Succinyl-CoA (R00833, EC 5.4.99.2). Catalysed by methylmalonyl-CoA mutase: scpA (ECOPMV1_03189).
- Acetoacetyl-CoA => Acetyl-CoA. 2 Acetyl-CoA <=> CoA + Acetoacetyl-CoA (R00238, EC 2.3.1.9). Catalysed by acetyl-CoA C-acetyltransferase: thlA_1 (ECOPMV1_02386), thlA_2 (ECOPMV1_03134).
- CO2 => Formate. CO2 + Hydrogen <=> Formate (R12754, EC 1.17.98.5). Catalysed by formate dehydrogenase (hydrogenase) / hydrogen-dependent carbon dioxide reductase: fdhF_2 (ECOPMV1_04537).
- 10-Formyltetrahydrofolate => 5,10-Methenyltetrahydrofolate. 5,10-Methenyltetrahydrofolate + H2O <=> 10-Formyltetrahydrofolate + H+ (R01655, EC 3.5.4.9). Catalysed by methylenetetrahydrofolate dehydrogenase (NADP+) / methenyltetrahydrofolate cyclohydrolase: folD (ECOPMV1_00518).
- 5,10-Methenyltetrahydrofolate => 5,10-Methylenetetrahydrofolate. 5,10-Methylenetetrahydrofolate + NADP+ <=> 5,10-Methenyltetrahydrofolate + NADPH (R01220, EC 1.5.1.5). Catalysed by methylenetetrahydrofolate dehydrogenase (NADP+) / methenyltetrahydrofolate cyclohydrolase: folD.
- 5,10-Methylenetetrahydrofolate => 5-Methyltetrahydrofolate. 5-Methyltetrahydrofolate + NAD+ <=> 5,10-Methylenetetrahydrofolate + NADH + H+ (R07168, EC 1.5.1.54). Catalysed by methylenetetrahydrofolate reductase (NADH): metF (ECOPMV1_04345).
- Acetate => Acetyl-CoA. ATP + Acetate + CoA <=> AMP + Diphosphate + Acetyl-CoA (R00235, EC 6.2.1.1). Catalysed by acetyl-CoA synthetase: acs (ECOPMV1_04522).

This pathway is Carbon fixation pathways in prokaryotes - Escherichia coli O18:K1 PMV-1 (ExPEC).
KEGG pathway ecoi00720
Class: Metabolism > Energy metabolism

[Modules complete in this genome]
- Phosphate acetyltransferase-acetate kinase pathway, acetyl-CoA => acetate (M00579)
